allWorkspace (diCenzo-GC/Tn-Core): One carbon pool by folate
Organism: an organism or community that the file does not name
8 reactions and 5 genes.
The model file names no subsystems; reactions are grouped by the subsystem or pathway that their identifiers have in BiGG, VMH, KEGG or MetaCyc, so a group may be only a fragment of its pathway.

reaction | equation | compartment | EC | gene rule | PMID
rxn00910_c0: 5-methyltetrahydrofolate:NADP+ oxidoreductase | NADP + 5-Methyltetrahydrofolate ⇌ H+ + NADPH + 5-10-Methylenetetrahydrofolate | cytosol | 1.5.1.20 | smc01843 | -
rxn04954_c0: 5-methyltetrahydrofolate:NAD+ oxidoreductase | NAD + 5-Methyltetrahydrofolate ⇌ H+ + NADH + 5-10-Methylenetetrahydrofolate | cytosol | 1.5.1.20 | smc01843 | -
rxn00907_c0: 5,10-methylenetetrahydrofolate:NADP+ oxidoreductase | NADP + 5-10-Methylenetetrahydrofolate ⇌ NADPH + 5-10-Methenyltetrahydrofolate | cytosol | 1.5.1.5 | (smc03059) and (smc03059) | -
rxn01211_c0: 5,10-Methenyltetrahydrofolate 5-hydrolase(decyclizing) | H2O + 5-10-Methenyltetrahydrofolate ⇌ H+ + 10-Formyltetrahydrofolate | cytosol | 3.5.4.9 | ((smc03059) and (smc03059)) or smc02728 | -
rxn00690_c0: Formate:tetrahydrofolate ligase (ADP-forming) | ATP + Formate + Tetrahydrofolate ⇌ ADP + Phosphate + 10-Formyltetrahydrofolate | cytosol | 6.3.4.3 | smc02728 | -
rxn06538: L-Methionyl-tRNA formyltransferase | 10-Formyltetrahydrofolate + L-Methionyl-tRNA → Tetrahydrofolate + N-Formylmethionyl-tRNA | cytosol | 2.1.2.9 | smc01100 | -
rxn00686_c0: 5,6,7,8-Tetrahydrofolate:NADP+ oxidoreductase | NADP + Tetrahydrofolate ⇌ H+ + NADPH + Dihydrofolate | cytosol | 1.5.1.3 | smc01442 | -
rxn01602_c0: Dihydrofolate:NADP+ oxidoreductase | NADP + Dihydrofolate ⇌ H+ + NADPH + Folate | cytosol | 1.5.1.3 | smc01442 | -